Cysteine and methionine metabolism in Desulfotomaculum reducens (strain MI-1)
Subsystem of Path2Models BMID000000140929, a genome-scale metabolic model of Desulfotomaculum reducens (strain MI-1). It holds 29 reactions and 46 genes.
The model assigns no subsystems; reactions are grouped by the KEGG pathway of their KEGG reaction, so a group may be only a fragment of its pathway. Arrows are two-way because the pipeline did not curate directions.

reaction | equation | compartment | EC | gene rule | PMID
ATP:L-aspartate 4-phosphotransferase | ATP + L-aspartate(1-) <-> 4-phosphonato-L-aspartic acid(2-) + ADP | intracellular | 2.7.2.4 | Dred_1167 or Dred_1940 or MetaCyc_GHP6_1210_MONOMER or MetaCyc_GHP6_1995_MONOMER | -
L-Aspartate-4-semialdehyde:NADP+ oxidoreductase (phosphorylating) | H(+) + 4-phosphonato-L-aspartic acid(2-) + NADPH <-> L-aspartate 4-semialdehyde + NADP(+) + phosphate | intracellular | 1.2.1.11 | Dred_1941 or MetaCyc_GHP6_1996_MONOMER | -
L-Homoserine:NAD+ oxidoreductase | H(+) + NADH(2-) + L-aspartate 4-semialdehyde <-> L-homoserine zwitterion + NAD(+) | intracellular | 1.1.1.3 | Dred_1165 | -
L-homoserine:NADP+ oxidoreductase | H(+) + L-aspartate 4-semialdehyde + NADPH <-> L-homoserine zwitterion + NADP(+) | intracellular | 1.1.1.3 | Dred_1165 or MetaCyc_GHP6_1208_MONOMER | -
3-Mercaptolactate:NAD+ oxidoreductase | H(+) + NADH(2-) + 3-mercaptopyruvate <-> NAD(+) + 3-Mercaptolactate | intracellular | 1.1.1.27 | Dred_2797 | -
5-Methylthio-5-deoxy-D-ribose-1-phosphate ketol-isomerase | S-methyl-5-thio-alpha-D-ribose 1-phosphate(2-) <-> S-methyl-5-thio-D-ribulose 1-phosphate(2-) | intracellular | 5.3.1.23 | Dred_1773 or Dred_2064 or MetaCyc_GHP6_1828_MONOMER or MetaCyc_GHP6_2122_MONOMER | -
S-methyl-5'-thioadenosine:phosphate S-methyl-5-thio-alpha-D-ribosyl-transferase | adenine + S-methyl-5-thio-alpha-D-ribose 1-phosphate(2-) <-> 5'-S-methyl-5'-thioadenosine + phosphate | intracellular | 2.4.2.28 | Dred_2065 or MetaCyc_GHP6_2123_MONOMER | -
S-adenosylmethioninamine:putrescine 3-aminopropyltransferase | H(+) + spermidine(3+) + 5'-S-methyl-5'-thioadenosine <-> putrescine + S-adenosylmethioninaminium | intracellular | 2.5.1.16 | Dred_0488 or MetaCyc_GHP6_522_MONOMER or MetaCyc_GHP6_3015_MONOMER | -
S-adenosyl-L-methionine carboxy-lyase [(5-deoxy-5-adenosyl)(3-aminopropyl)methylsulfonium-forming] | H(+) + S-adenosyl-L-methionine <-> CO(2) + S-adenosylmethioninaminium | intracellular | 4.1.1.50 | Dred_1479 or Dred_2200 or MetaCyc_GHP6_1532_MONOMER or MetaCyc_GHP6_2266_MONOMER | -
S-adenosylmethioninamine:spermidine 3-aminopropyltransferase | H(+) + 5'-S-methyl-5'-thioadenosine + spermine(4+) <-> spermidine(3+) + S-adenosylmethioninaminium | intracellular | 2.5.1.16, 2.5.1.22 | Dred_0488 | -
L-Serine hydro-lyase | 2-aminoacrylic acid + H2O <-> L-serine | intracellular | 4.3.1.17 | Dred_1252 or Dred_1253 | -
acetyl-CoA:L-serine O-acetyltransferase | CoA + O-acetyl-L-serine zwitterion <-> acetyl-CoA(4-) + L-serine | intracellular | 2.3.1.30 | Dred_0192 or MetaCyc_GHP6_213_MONOMER | -
L-serine hydro-lyase (adding homocysteine; L-cystathionine-forming) | H2O + L-cystathionine dizwitterion <-> homocysteine zwitterion + L-serine | intracellular | 4.2.1.22 | MetaCyc_GHP6_2951_MONOMER | -
5-Methyltetrahydrofolate:L-homocysteine S-methyltransferase | L-methionine zwitterion + (6S)-5,6,7,8-tetrahydrofolate <-> homocysteine zwitterion + 5-methyltetrahydrofolate(2-) | intracellular | 2.1.1.13, 2.1.1.14 | Dred_1750 or Dred_2207 or Dred_1751 or MetaCyc_GHP6_2273_MONOMER | -
5-Methyltetrahydropteroyltri-L-glutamate:L-homocysteine S-methyltransferase | homocysteine zwitterion + 5-methyltetrahydropteroyltri-L-glutamate(4-) <-> tetrahydropteroyltri-L-glutamate(4-) + L-methionine zwitterion | intracellular | 2.1.1.14 | Dred_1751 or Dred_1750 or Dred_2207 or MetaCyc_GHP6_1806_MONOMER | -
ATP:L-methionine S-adenosyltransferase | H2O + ATP + L-methionine zwitterion <-> diphosphate(3-) + S-adenosyl-L-methionine + phosphate | intracellular | 2.5.1.6 | Dred_3096 or MetaCyc_GHP6_3185_MONOMER | -
S-Adenosyl-L-methionine:L-homocysteine S-methyltransferase | H(+) + S-adenosyl-L-homocysteine + L-methionine zwitterion <-> homocysteine zwitterion + S-adenosyl-L-methionine | intracellular | 2.1.1.-, 2.1.1.10 | Dred_1750 or Dred_1751 or Dred_2207 or MetaCyc_GHP6_2273_MONOMER | -
S-Adenosyl-L-homocysteine hydrolase | S-adenosyl-L-homocysteine + H2O <-> homocysteine zwitterion + adenosine | intracellular | 3.3.1.1 | Dred_2063 or MetaCyc_GHP6_2121_MONOMER | -
Trimethylaminoacetate:L-homosysteine S-methyltransferase | homocysteine zwitterion + betaine <-> N,N-dimethylglycine zwitterion + L-methionine zwitterion | intracellular | 2.1.1.5 | Dred_1750 or Dred_1751 or Dred_2207 | -
S-(5-deoxy-D-ribos-5-yl)-L-homocysteine homocysteine-lyase [(4S)-4,5-dihydroxypentan-2,3-dione-forming] | homocysteine zwitterion + (S)-4,5-dihydroxypentane-2,3-dione <-> S-(5-deoxy-D-ribos-5-yl)-L-homocysteine zwitterion | intracellular | 4.4.1.21 | - | -
S-Adenosyl-L-homocysteine homocysteinylribohydrolase | adenine + S-(5-deoxy-D-ribos-5-yl)-L-homocysteine zwitterion <-> S-adenosyl-L-homocysteine + H2O | intracellular | 3.2.2.9 | - | -
L-cysteate:2-oxoglutarate aminotransferase | 2-oxoglutarate + L-cysteate(1-) <-> 3-sulfonatopyruvate(2-) + L-glutamate | intracellular | 2.6.1.1 | Dred_1148 or Dred_1696 or MetaCyc_GHP6_1191_MONOMER or MetaCyc_GHP6_1751_MONOMER | -
3-sulfino-L-alanine:2-oxoglutarate aminotransferase | 2-oxoglutarate + 3-sulfino-L-alanine <-> 3-sulfinyl-pyruvate + L-glutamate | intracellular | 2.6.1.-, 2.6.1.1 | Dred_1148 or Dred_1696 | -
L-Cysteine:2-oxoglutarate aminotransferase | 2-oxoglutarate + L-cysteine zwitterion <-> 3-mercaptopyruvate + L-glutamate | intracellular | 2.6.1.1, 2.6.1.3 | Dred_1148 or Dred_1696 | -
L-cysteine:2-oxoglutarate aminotransferase | 2-oxoglutarate + L-cysteine zwitterion <-> 3-mercaptopyruvate + glutamate(1-) | intracellular | 2.6.1.1 | Dred_1148 or Dred_1696 | -
D-cysteine sulfide-lyase (deaminating; pyruvate-forming) | H2O + D-cysteine zwitterion <-> H(+) + NH4(+) + pyruvate + hydrogen sulfide | intracellular | 4.4.1.15 | Dred_0406 or Dred_0413 or MetaCyc_GHP6_439_MONOMER or MetaCyc_GHP6_446_MONOMER | -
O3-acetyl-L-serine:hydrogen-sulfide 2-amino-2-carboxyethyltransferase | acetate + L-cysteine zwitterion <-> O-acetyl-L-serine zwitterion + hydrogen sulfide | intracellular | 2.5.1.47, 2.5.1.49, 2.5.1.65, 4.2.99.8 | Dred_1362 or Dred_2871 or MetaCyc_GHP6_2951_MONOMER | -
O3-Acetyl-L-serine acetate-lyase (adding hydrogen sulfide) | H(+) + S-sulfo-L-cysteine + acetate <-> trioxidosulfanidosulfate(1-) + O-acetyl-L-serine zwitterion | intracellular | 2.5.1.47, 2.5.1.48 | MetaCyc_GHP6_2951_MONOMER | -
L-cystathionine cysteine-lyase (deaminating; 2-oxobutanoate-forming) | H2O + L-cystathionine dizwitterion <-> NH4(+) + 2-oxobutanoate + L-cysteine zwitterion | intracellular | 4.4.1.1 | MetaCyc_GHP6_2951_MONOMER | -

Genes: Dred_1167, Dred_1940, MetaCyc_GHP6_1210_MONOMER, MetaCyc_GHP6_1995_MONOMER, Dred_1941, MetaCyc_GHP6_1996_MONOMER, Dred_1165, MetaCyc_GHP6_1208_MONOMER, Dred_1773, Dred_2064, MetaCyc_GHP6_1828_MONOMER, MetaCyc_GHP6_2122_MONOMER, Dred_2065, MetaCyc_GHP6_2123_MONOMER, Dred_0488, MetaCyc_GHP6_522_MONOMER, MetaCyc_GHP6_3015_MONOMER, Dred_1479, Dred_2200, MetaCyc_GHP6_1532_MONOMER, MetaCyc_GHP6_2266_MONOMER, Dred_1750, Dred_2207, Dred_1751, MetaCyc_GHP6_2273_MONOMER, MetaCyc_GHP6_1806_MONOMER, Dred_3096, MetaCyc_GHP6_3185_MONOMER, Dred_2063, MetaCyc_GHP6_2121_MONOMER, Dred_1362, Dred_2871, MetaCyc_GHP6_2951_MONOMER, Dred_0192, MetaCyc_GHP6_213_MONOMER, Dred_1252, Dred_1253, Dred_1148, Dred_1696, MetaCyc_GHP6_1191_MONOMER, MetaCyc_GHP6_1751_MONOMER, Dred_0406, Dred_0413, MetaCyc_GHP6_439_MONOMER, MetaCyc_GHP6_446_MONOMER, Dred_2797